# D-Amino acid metabolism - Nitratiruptor sp. YY08-10
KEGG pathway nih00470
Organism: Nitratiruptor sp. YY08-10 (Prokaryotes > Bacteria > Campylobacterota > Nitratiruptor)
Genes are placed on KEGG's reference pathway by orthology. The organism may not use every step.
Only part of this genome's gene assignments is listed here.
Class: Metabolism > Metabolism of other amino acids

## Reactions
L-Alanine <=> D-Alanine (R00401, EC 5.1.1.1). Catalysed by alanine racemase: NitYY0810_C0438.
D-Glutamate => UDP-N-acetylmuramoyl-L-alanyl-D-glutamate. ATP + UDP-N-acetylmuramoyl-L-alanine + D-Glutamate <=> ADP + Orthophosphate + UDP-N-acetylmuramoyl-L-alanyl-D-glutamate (R02783, EC 6.3.2.9). Catalysed by UDP-N-acetylmuramoylalanine--D-glutamate ligase: NitYY0810_C0396.
